AGORA2 Streptococcus pneumoniae SP14 BS292: Nucleotide salvage pathway
Organism: Streptococcus pneumoniae SP14 BS292
4 reactions and 4 genes.

- Adenine + 5-Phospho-alpha-D-ribose 1-diphosphate → AMP + Diphosphate in the cytosol. Adenine Phosphoribosyltransferase (EC 2.4.2.7, 2.4.2.8), encoded by CGSSP14BS292_RS21055.
- Guanine + 5-Phospho-alpha-D-ribose 1-diphosphate → GMP + Diphosphate in the cytosol. Guanine Phosphoribosyltransferase (EC 2.4.2.22, 2.4.2.7, 2.4.2.8), encoded by CGSSP14BS292_RS19230.
- Hypoxanthine + 5-Phospho-alpha-D-ribose 1-diphosphate → IMP + Diphosphate in the cytosol. Hypoxanthine Phosphoribosyltransferase (Hypoxanthine) (EC 2.4.2.8), encoded by CGSSP14BS292_RS19230.
- 5-Phospho-alpha-D-ribose 1-diphosphate + uracil → Diphosphate + UMP in the cytosol. uracil phosphoribosyltransferase (EC 2.4.2.9), encoded by CGSSP14BS292_RS16385 and (CGSSP14BS292_RS15560 or CGSSP14BS292_RS16385).